EMBL GEMs Methylotenera versatilis 79: Reactions with no subsystem
Organism: Methylotenera versatilis 79
7 reactions and 5 genes.

reaction | equation | compartment | EC | gene rule | PMID
ASR2: Arsenate reductase (thioredoxin) | Arsenate + Reduced thioredoxin => Arsenite + H2O + Oxidized thioredoxin | cytosol | 1.20.4.4 | WP_020167339.1 | -
CYSS2 | O-Acetyl-L-serine + Thiosulfate => Acetate + S-Sulfo-L-cysteine | cytosol | 2.5.1.47 | WP_020167980.1 | -
GRXR: Glutaredoxin reductase | Glutaredoxin (oxidized) + 2 Reduced glutathione => Glutaredoxin (reduced) + Oxidized glutathione | cytosol | 1.8.4.2 | WP_020166915.1 or WP_020167817.1 | -
HACD1_2: 3 hydroxyacyl CoA dehydrogenase  acetoacetyl CoA | Acetoacetyl-CoA + H+ + Nicotinamide adenine dinucleotide - reduced <=> Nicotinamide adenine dinucleotide + S 3 Hydroxybutyryl CoA | cytosol | - | - | -
ECOAH1_2: 3 hydroxyacyl CoA dehydratase  3 hydroxybutanoyl CoA | S 3 Hydroxybutyryl CoA <=> Crotonoyl-CoA + H2O | cytosol | - | WP_020167628.1 | -
NCTPPRT: Nicotinate phosphoribosyltransferase | Nicotinate D-ribonucleotide + Diphosphate <=> H+ + Nicotinate + 5-Phospho-alpha-D-ribose 1-diphosphate | cytosol | - | - | -
Growth: Biomass reaction | 0.000215957 10-Formyltetrahydrofolate + 0.497466 L-Alanine + 0.000215957 S-Adenosyl-L-methionine + 0.286451 L-Arginine + 0.233442 L-Asparagine + 0.233442 L-Aspartate + 52.4155 ATP + 0.00504062 Calcium + 0.00504062 Chloride + 0.000557809 Coenzyme A + 9.68419e-05 Co2+ + 0.129292 CTP + 0.000686609 Cu2+ + 0.0886878 L-Cysteine + 0.0253397 DATP + 0.0261638 DCTP + 0.0261638 DGTP + 0.0253397 DTTP + 0.000215957 Flavin adenine dinucleotide oxidized + 0.00650293 Fe2+ + 0.00756142 Fe3+ + 0.254849 L-Glutamine + 0.254849 L-Glutamate + 0.59329 Glycine + 0.208303 GTP + 47.0666 H2O + 0.0917461 L-Histidine + 0.281354 L-Isoleucine + 0.189029 Potassium + 0.436303 L-Leucine + 0.332324 L-Lysine + 0.148832 L-Methionine + 0.00840103 Magnesium + 0.000215957 5,10-Methylenetetrahydrofolate + 0.000669178 Mn2+ + 9.68419e-05 Menaquinol 8 + 0.00177318 Nicotinamide adenine dinucleotide + 0.000432883 Nicotinamide adenine dinucleotide phosphate + 0.179414 L-Phenylalanine + 0.214074 L-Proline + 0.000215957 Pyridoxal 5'-phosphate + 0.000215957 Riboflavin + 0.208977 L-Serine + 0.004201 Sulfate + 0.000215957 5,6,7,8-Tetrahydrofolate + 0.000215957 Thiamine diphosphate + 0.245675 L-Threonine + 0.0550478 L-Tryptophan + 0.133541 L-Tyrosine + 0.0968419 Undecaprenyl-diphospho-N-acetylmuramoyl-(N-acetylglucosamine)-L-ala-D-glu-meso-2,6-diaminopimeloyl-D-ala-D-ala + 0.139553 UTP + 0.409798 L-Valine + 0.000330231 Zinc => 52.2462 ADP + 52.2462 H+ + 52.242 Phosphate + 0.749462 Diphosphate | cytosol | - | - | -